One subsystem of KBase model GCF_000020145.1, a genome-scale metabolic model of Elusimicrobium minutum Pei191: 54 reactions and 10 genes.
The model file names no subsystems; reactions are grouped by the subsystem or pathway that their identifiers have in BiGG, VMH, KEGG or MetaCyc, so a group may be only a fragment of its pathway.

1. Glycerophosphodiester phosphodiesterase (Glycerophosphoglycerol), EC 3.1.4.46
   H2O + Glycerophosphoglycerol => H+ + Glycerol-3-phosphate + Glycerol  (cytosol)
   Genes: EMIN_RS01320

2. sn-Glycerol-3-phosphate:NADP+ 2-oxidoreductase, EC 1.1.1.94
   NADP + Glycerol-3-phosphate <=> NADPH + H+ + Glycerone-phosphate  (cytosol)
   Genes: EMIN_RS05655
   KEGG R00844

3. sn-Glycerol-3-phosphate:NAD+ 2-oxidoreductase, EC 1.1.1.8, 1.1.1.94
   NAD + Glycerol-3-phosphate <=> NADH + H+ + Glycerone-phosphate  (cytosol)
   Genes: EMIN_RS05655
   KEGG R00842

4. glycerol-3-phosphate acyltransferase (C18:0), EC 2.3.1.15
   H+ + Glycerol-3-phosphate + Octadecanoyl-ACP <=> ACP + 1-octadecanoyl-sn-glycerol 3-phosphate  (cytosol)
   Genes: EMIN_RS05660 and EMIN_RS03395

5. 1-octadecanoyl-sn-glycerol 3-phosphate O-acyltransferase (n-C18:0), EC 2.3.1.51
   2 H+ + Octadecanoyl-ACP + 1-octadecanoyl-sn-glycerol 3-phosphate => ACP + 1,2-dioctadecanoyl-sn-glycerol 3-phosphate  (cytosol)
   Genes: EMIN_RS02825

6. CDP-diacylglycerol synthetase (n-C18:0), EC 2.7.7.41
   CTP + 1,2-dioctadecanoyl-sn-glycerol 3-phosphate <=> PPi + H+ + CDP-1,2-dioctadecanoylglycerol  (cytosol)
   Genes: EMIN_RS08215

7. Phosphatidylserine syntase (n-C18:0), EC 2.7.8.8
   L-Serine + CDP-1,2-dioctadecanoylglycerol => CMP + 2 H+ + phosphatidylserine dioctadecanoyl  (cytosol)
   Genes: EMIN_RS00600

8. Phosphatidylserine decarboxylase (n-C18:0), EC 4.1.1.65
   2 H+ + phosphatidylserine dioctadecanoyl <=> CO2 + phosphatidylethanolamine dioctadecanoyl  (cytosol)
   Genes: EMIN_RS00595

9. Phosphatidylglycerol synthase (n-C18:0), EC 2.7.8.5
   Glycerol-3-phosphate + CDP-1,2-dioctadecanoylglycerol <=> CMP + Phosphatidylglycerophosphate dioctadecanoyl  (cytosol)
   Genes: EMIN_RS02285

10. phosphatidylglycerol phosphate phosphatase (n-C18:0), EC 3.1.3.27
   H2O + Phosphatidylglycerophosphate dioctadecanoyl => Phosphate + H+ + Phosphatidylglycerol dioctadecanoyl  (cytosol)
   Genes: EMIN_RS02290

11. Phosphatidylglycerol synthase (n-C16:0), EC 2.7.8.5
   Glycerol-3-phosphate + CDP-1,2-dihexadecanoylglycerol <=> CMP + Phosphatidylglycerophosphate dihexadecanoyl  (cytosol)
   Genes: EMIN_RS02285

12. phosphatidylglycerol phosphate phosphatase (n-C16:0), EC 3.1.3.27
   H2O + Phosphatidylglycerophosphate dihexadecanoyl => Phosphate + H+ + Phosphatidylglycerol dihexadecanoyl  (cytosol)
   Genes: EMIN_RS02290

13. Phosphatidylglycerol synthase (n-C18:1), EC 2.7.8.5
   Glycerol-3-phosphate + CDP-1,2-dioctadec-11-enoylglycerol <=> CMP + Phosphatidylglycerophosphate dioctadec-11-enoyl  (cytosol)
   Genes: EMIN_RS02285

14. phosphatidylglycerol phosphate phosphatase (n-C18:1), EC 3.1.3.27
   H2O + Phosphatidylglycerophosphate dioctadec-11-enoyl => Phosphate + H+ + Phosphatidylglycerol dioctadec-11-enoyl  (cytosol)
   Genes: EMIN_RS02290

15. glycerol-3-phosphate acyltransferase (C12:0), EC 2.3.1.15
   Glycerol-3-phosphate + Dodecanoyl-ACP => ACP + 1-dodecanoyl-sn-glycerol 3-phosphate  (cytosol)
   Genes: EMIN_RS05660 and EMIN_RS03395

16. 1-tetradecanoyl-sn-glycerol 3-phosphate O-acyltransferase (n-C12:0), EC 2.3.1.51
   H+ + Dodecanoyl-ACP + 1-dodecanoyl-sn-glycerol 3-phosphate => ACP + 1,2-didodecanoyl-sn-glycerol 3-phosphate  (cytosol)
   Genes: EMIN_RS02825

17. CDP-diacylglycerol synthetase (n-C12:0), EC 2.7.7.41
   CTP + 1,2-didodecanoyl-sn-glycerol 3-phosphate <=> PPi + H+ + CDP-1,2-didodecanoylglycerol  (cytosol)
   Genes: EMIN_RS08215

18. Phosphatidylserine syntase (n-C12:0), EC 2.7.8.8
   L-Serine + CDP-1,2-didodecanoylglycerol => CMP + 2 H+ + phosphatidylserine didodecanoyl  (cytosol)
   Genes: EMIN_RS00600

19. Phosphatidylserine decarboxylase (n-C12:0), EC 4.1.1.65
   2 H+ + phosphatidylserine didodecanoyl <=> CO2 + phosphatidylethanolamine didodecanoyl  (cytosol)
   Genes: EMIN_RS00595

20. Phosphatidylglycerol synthase (n-C12:0), EC 2.7.8.5
   Glycerol-3-phosphate + CDP-1,2-didodecanoylglycerol <=> CMP + Phosphatidylglycerophosphate didodecanoyl  (cytosol)
   Genes: EMIN_RS02285

21. phosphatidylglycerol phosphate phosphatase (n-C14:0), EC 3.1.3.27
   H2O + Phosphatidylglycerophosphate didodecanoyl => Phosphate + H+ + Phosphatidylglycerol didodecanoyl  (cytosol)
   Genes: EMIN_RS02290

22. glycerol-3-phosphate acyltransferase (C14:0), EC 2.3.1.15
   Glycerol-3-phosphate + Myristoyl-ACP => ACP + 1-tetradecanoyl-sn-glycerol 3-phosphate  (cytosol)
   Genes: EMIN_RS05660 and EMIN_RS03395

23. 1-tetradecanoyl-sn-glycerol 3-phosphate O-acyltransferase (n-C14:0), EC 2.3.1.51
   H+ + Myristoyl-ACP + 1-tetradecanoyl-sn-glycerol 3-phosphate => ACP + 1,2-ditetradecanoyl-sn-glycerol 3-phosphate  (cytosol)
   Genes: EMIN_RS02825

24. CDP-diacylglycerol synthetase (n-C14:0), EC 2.7.7.41
   CTP + 1,2-ditetradecanoyl-sn-glycerol 3-phosphate <=> PPi + H+ + CDP-1,2-ditetradecanoylglycerol  (cytosol)
   Genes: EMIN_RS08215

25. Phosphatidylserine syntase (n-C14:0), EC 2.7.8.8
   L-Serine + CDP-1,2-ditetradecanoylglycerol => CMP + 2 H+ + phosphatidylserine ditetradecanoyl  (cytosol)
   Genes: EMIN_RS00600

26. Phosphatidylserine decarboxylase (n-C14:0), EC 4.1.1.65
   2 H+ + phosphatidylserine ditetradecanoyl <=> CO2 + phosphatidylethanolamine ditetradecanoyl  (cytosol)
   Genes: EMIN_RS00595

27. Phosphatidylglycerol synthase (n-C14:0), EC 2.7.8.5
   Glycerol-3-phosphate + CDP-1,2-ditetradecanoylglycerol <=> CMP + Phosphatidylglycerophosphate ditetradecanoyl  (cytosol)
   Genes: EMIN_RS02285

28. phosphatidylglycerol phosphate phosphatase (n-C14:0), EC 3.1.3.27
   H2O + Phosphatidylglycerophosphate ditetradecanoyl => Phosphate + H+ + Phosphatidylglycerol ditetradecanoyl  (cytosol)
   Genes: EMIN_RS02290

29. glycerol-3-phosphate acyltransferase (C18:1), EC 2.3.1.15
   2 H+ + Glycerol-3-phosphate + Octadecenoyl-ACP => ACP + 1-octadec-11-enoyl-sn-glycerol 3-phosphate  (cytosol)
   Genes: EMIN_RS05660 and EMIN_RS03395

30. 1-octadec-7-enoyl-sn-glycerol 3-phosphate O-acyltransferase (n-C18:1), EC 2.3.1.51
   H+ + Octadecenoyl-ACP + 1-octadec-11-enoyl-sn-glycerol 3-phosphate => ACP + 1,2-dioctadec-11-enoyl-sn-glycerol 3-phosphate  (cytosol)
   Genes: EMIN_RS02825

31. CDP-diacylglycerol synthetase (n-C18:1), EC 2.7.7.41
   CTP + 1,2-dioctadec-11-enoyl-sn-glycerol 3-phosphate <=> PPi + H+ + CDP-1,2-dioctadec-11-enoylglycerol  (cytosol)
   Genes: EMIN_RS08215

32. Phosphatidylserine syntase (n-C18:1), EC 2.7.8.8
   L-Serine + CDP-1,2-dioctadec-11-enoylglycerol => CMP + 2 H+ + phosphatidylserine dioctadec-11-enoyl  (cytosol)
   Genes: EMIN_RS00600

33. Phosphatidylserine decarboxylase (n-C18:1), EC 4.1.1.65
   2 H+ + phosphatidylserine dioctadec-11-enoyl <=> CO2 + phosphatidylethanolamine dioctadec-11-enoyl  (cytosol)
   Genes: EMIN_RS00595

34. Phosphatidylglycerol synthase (n-C14:1), EC 2.7.8.5
   Glycerol-3-phosphate + CDP-1,2-ditetradec-7-enoylglycerol <=> CMP + Phosphatidylglycerophosphate ditetradec-7-enoyl  (cytosol)
   Genes: EMIN_RS02285

35. phosphatidylglycerol phosphate phosphatase (n-C14:1), EC 3.1.3.27
   H2O + Phosphatidylglycerophosphate ditetradec-7-enoyl => Phosphate + H+ + Phosphatidylglycerol ditetradec-7-enoyl  (cytosol)
   Genes: EMIN_RS02290

36. glycerol-3-phosphate acyltransferase (C14:1), EC 2.3.1.15
   2 H+ + Glycerol-3-phosphate + Tetradecenoyl-ACP => ACP + 1-tetradec-7-enoyl-sn-glycerol 3-phosphate  (cytosol)
   Genes: EMIN_RS05660 and EMIN_RS03395

37. 1-tetradec-7-enoyl-sn-glycerol 3-phosphate O-acyltransferase (n-C14:1), EC 2.3.1.51
   H+ + Tetradecenoyl-ACP + 1-tetradec-7-enoyl-sn-glycerol 3-phosphate => ACP + 1,2-ditetradec-7-enoyl-sn-glycerol 3-phosphate  (cytosol)
   Genes: EMIN_RS02825

38. CDP-diacylglycerol synthetase (n-C14:1), EC 2.7.7.41
   CTP + 1,2-ditetradec-7-enoyl-sn-glycerol 3-phosphate <=> PPi + H+ + CDP-1,2-ditetradec-7-enoylglycerol  (cytosol)
   Genes: EMIN_RS08215

39. Phosphatidylserine syntase (n-C14:1), EC 2.7.8.8
   L-Serine + CDP-1,2-ditetradec-7-enoylglycerol => CMP + 2 H+ + phosphatidylserine ditetradec-7-enoyl  (cytosol)
   Genes: EMIN_RS00600

40. Phosphatidylserine decarboxylase (n-C14:1), EC 4.1.1.65
   2 H+ + phosphatidylserine ditetradec-7-enoyl <=> CO2 + phosphatidylethanolamine ditetradec-7-enoyl  (cytosol)
   Genes: EMIN_RS00595

41. glycerol-3-phosphate acyltransferase (C16:1), EC 2.3.1.15
   2 H+ + Glycerol-3-phosphate + Hexadecenoyl-ACP => ACP + 1-hexadec-9-enoyl-sn-glycerol 3-phosphate  (cytosol)
   Genes: EMIN_RS05660 and EMIN_RS03395

42. 1-hexadec-7-enoyl-sn-glycerol 3-phosphate O-acyltransferase (n-C16:1), EC 2.3.1.51
   H+ + Hexadecenoyl-ACP + 1-hexadec-9-enoyl-sn-glycerol 3-phosphate => ACP + 1,2-dihexadec-9-enoyl-sn-glycerol 3-phosphate  (cytosol)
   Genes: EMIN_RS02825

43. CDP-diacylglycerol synthetase (n-C16:1), EC 2.7.7.41
   CTP + 1,2-dihexadec-9-enoyl-sn-glycerol 3-phosphate <=> PPi + H+ + CDP-1,2-dihexadec-9-enoylglycerol  (cytosol)
   Genes: EMIN_RS08215

44. Phosphatidylserine syntase (n-C16:1), EC 2.7.8.8
   L-Serine + CDP-1,2-dihexadec-9-enoylglycerol => CMP + 2 H+ + phosphatidylserine dihexadec-9-enoyl  (cytosol)
   Genes: EMIN_RS00600

45. Phosphatidylserine decarboxylase (n-C16:1), EC 4.1.1.65
   2 H+ + phosphatidylserine dihexadec-9-enoyl <=> CO2 + phosphatidylethanolamine dihexadec-9enoyl  (cytosol)
   Genes: EMIN_RS00595

46. Phosphatidylglycerol synthase (n-C16:1), EC 2.7.8.5
   Glycerol-3-phosphate + CDP-1,2-dihexadec-9-enoylglycerol <=> CMP + Phosphatidylglycerophosphate dihexadec-9-enoyl  (cytosol)
   Genes: EMIN_RS02285

47. phosphatidylglycerol phosphate phosphatase (n-C16:1), EC 3.1.3.27
   H2O + Phosphatidylglycerophosphate dihexadec-9-enoyl => Phosphate + H+ + Phosphatidylglycerol dihexadec-9-enoyl  (cytosol)
   Genes: EMIN_RS02290

48. glycerol-3-phosphate acyltransferase (C16:0), EC 2.3.1.15
   2 H+ + Glycerol-3-phosphate + Palmitoyl-ACP => ACP + 1-hexadecanoyl-sn-glycerol 3-phosphate  (cytosol)
   Genes: EMIN_RS05660 and EMIN_RS03395

49. 1-hexadecanoyl-sn-glycerol 3-phosphate O-acyltransferase (n-C16:0), EC 2.3.1.51
   H+ + Palmitoyl-ACP + 1-hexadecanoyl-sn-glycerol 3-phosphate => ACP + 1,2-dihexadecanoyl-sn-glycerol 3-phosphate  (cytosol)
   Genes: EMIN_RS02825

50. CDP-diacylglycerol synthetase (n-C16:0), EC 2.7.7.41
   CTP + 1,2-dihexadecanoyl-sn-glycerol 3-phosphate <=> PPi + H+ + CDP-1,2-dihexadecanoylglycerol  (cytosol)
   Genes: EMIN_RS08215

51. Phosphatidylserine syntase (n-C16:0), EC 2.7.8.8
   L-Serine + CDP-1,2-dihexadecanoylglycerol => CMP + 2 H+ + phosphatidylserine dihexadecanoyl  (cytosol)
   Genes: EMIN_RS00600

52. Phosphatidylserine decarboxylase (n-C16:0), EC 4.1.1.65
   2 H+ + phosphatidylserine dihexadecanoyl <=> CO2 + phosphatidylethanolamine dihexadecanoyl  (cytosol)
   Genes: EMIN_RS00595

53. sn-Glycero-3-phosphocholine glycerophosphohydrolase, EC 3.1.4.2, 3.1.4.46
   H2O + Glycerophosphocholine => H+ + Glycerol-3-phosphate + Choline  (cytosol)
   Genes: EMIN_RS01320
   KEGG R01030

54. sn-Glycero-3-phosphoethanolamine glycerophosphohydrolase, EC 3.1.4.2, 3.1.4.46
   H2O + Glycerophosphoethanolamine => H+ + Glycerol-3-phosphate + Aminoethanol  (cytosol)
   Genes: EMIN_RS01320
   KEGG R01470

Subsystem: Glycerophospholipid metabolism